SRR9222419.asm1 (Gibbons-Lab/2021_microbiome_course_data): Energy Production and Conversion
Organism: an organism or community that the file does not name
7 reactions and 6 genes.
The model file names no subsystems; reactions are grouped by the subsystem or pathway that their identifiers have in BiGG, VMH, KEGG or MetaCyc, so a group may be only a fragment of its pathway.

- H2O + Salicin 6-phosphate <=> 2-(Hydroxymethyl)phenol + Beta D glucose 6 phosphate in the cytosol. Salicin 6-phosphate glucohydrolase, encoded by k141_342_171.
- Acetate + ATP + CoA => Acetyl-CoA + AMP + Diphosphate in the cytosol. Acetyl-CoA synthetase, encoded by k141_327_5.
- Glyceraldehyde 3-phosphate + NAD+ + Phosphate => 3-Phospho-D-glyceroyl phosphate + NADH + H+ in the cytosol. Glyceraldehyde-3-phosphate dehydrogenase, encoded by k141_432_87.
- Isocitrate + NADP+ <=> H+ + NADPH + Oxalosuccinate in the cytosol. Isocitrate:NADP+ oxidoreductase (decarboxylating), encoded by k141_118_6.
- H+ + Oxalosuccinate => 2-Oxoglutarate + CO2 in the cytosol. Oxalosuccinate carboxy-lyase (2-oxoglutarate-forming), encoded by k141_118_6.
- ATP + Sedoheptulose 7-phosphate => ADP + Sedoheptulose 1,7-bisphosphate + H+ in the cytosol. Phosphofructokinase (s7p), encoded by k141_232_12.
- FAD + 2 H+ + Menaquinone 7 + Succinate => FADH2 + Fumarate + Menaquinol 7 in the cytosol. Succinate dehydrogenase dehydrogenase (menaquinone 8 as acceptor), encoded by k141_92_17.

Genes: k141_342_171, k141_327_5, k141_432_87, k141_118_6, k141_232_12, k141_92_17